model (BioSystemsUM/merlinv4_paper), a genome-scale metabolic model of Toxoplasma gondii ME49: subsystems with one or two reactions
The model file names no subsystems; reactions are grouped by the subsystem or pathway that their identifiers have in BiGG, VMH, KEGG or MetaCyc, so a group may be only a fragment of its pathway.

Glycine and Serine Metabolism
1. 5,6,7,8-Tetrahydrofolate+Glycine+Nicotinamideadeninedinucleotide=>CO2CO2+Nicotinamideadeninedinucleotide-reduced+5,10-Methylenetetrahydrofolate+Ammonium (GLYCLm), EC 2.1.2.10, 1.4.4.2, 1.8.1.4
   Nicotinamide adenine dinucleotide_C21H26N7O14P2 + 5,6,7,8-Tetrahydrofolate_C19H21N7O6 + Glycine_C2H5NO2 → CO2 CO2_CO2 + Ammonium_H4N + 5,10-Methylenetetrahydrofolate_C20H21N7O6 + Nicotinamide adenine dinucleotide - reduced_C21H27N7O14P2  (9)
   Genes: TGME49_202960
2. L-Serine+5,6,7,8-Tetrahydrofolate<=>H2OH2O+Glycine+5,10-Methylenetetrahydrofolate (GHMT2r), EC 2.1.2.1
   L-Serine_C3H7NO3 + 5,6,7,8-Tetrahydrofolate_C19H21N7O6 ⇌ H2O H2O_H2O + Glycine_C2H5NO2 + 5,10-Methylenetetrahydrofolate_C20H21N7O6  (4)
   Genes: TGME49_234190

Heme Biosynthesis
1. Fe2+mitochondria+Protoporphyrin=>ProtohemeC34H30FeN4O4+H+ (FCLTm), EC 4.99.1.1
   Protoporphyrin_C34H32N4O4 + Fe2+ mitochondria_Fe → Protoheme C34H30FeN4O4_C34H30FeN4O4 + 2 H+_H  (9)
   Genes: TGME49_258650

Amino acids and related molecules
1. 2-keto-4-methylthiobutyrate+L-Phenylalanine=>Phenylpyruvate+L-Methionine (UNK5)
   L-Phenylalanine_C9H11NO2 + 2-keto-4-methylthiobutyrate_C5H7O3S → L-Methionine_C5H11NO2S + Phenylpyruvate_C9H7O3  (4)
   Genes: TGME49_248600
2. N-formyl-L-methioninate+H2OH2O=>Formate+L-Methionine (FMETDF), EC 3.5.1.31
   H2O H2O_H2O + N-formyl-L-methioninate_C6H10NO3S → L-Methionine_C5H11NO2S + Formate_CH1O2  (4)
   Genes: TGME49_216700

Alanine and Aspartate Metabolism
1. L-Aspartate+2-Oxoglutarate<=>Oxaloacetate+L-Glutamate (ASPTA), EC 2.6.1.1
   L-Aspartate_C4H6NO4 + 2-Oxoglutarate_C5H4O5 ⇌ Oxaloacetate_C4H2O5 + L-Glutamate_C5H8NO4  (4)
   Genes: TGME49_248600
2. L-Aspartate+ATPC10H12N5O13P3+H2OH2O+L-Glutamine=>AMPC10H12N5O7P+L-Asparagine+Diphosphate+H++L-Glutamate (ASNS1), EC 6.3.5.4
   H2O H2O_H2O + ATP C10H12N5O13P3_C10H12N5O13P3 + L-Aspartate_C4H6NO4 + L-Glutamine_C5H10N2O3 → AMP C10H12N5O7P_C10H12N5O7P + Diphosphate_HO7P2 + L-Asparagine_C4H8N2O3 + H+_H + L-Glutamate_C5H8NO4  (4)
   Genes: TGME49_253430

Sphingolipid metabolism
1. H++Palmitoyl-CoA(n-C16:0CoA)+L-Serine=>3DehydrosphinganineC18H38NO2+CoenzymeA+CO2CO2 (SERPT), EC 2.3.1.50
   L-Serine_C3H7NO3 + Palmitoyl-CoA (n-C16:0CoA)_C37H62N7O17P3S + H+_H → 3 Dehydrosphinganine C18H38NO2_C18H38NO2 + CO2 CO2_CO2 + Coenzyme A_C21H32N7O16P3S  (4)
   Genes: TGME49_290970 and TGME49_290980
2. H++3DehydrosphinganineC18H38NO2+Nicotinamideadeninedinucleotidephosphate-reduced=>Nicotinamideadeninedinucleotidephosphate+SphinganineC18H40NO2 (3DSPHR), EC 1.1.1.102
   3 Dehydrosphinganine C18H38NO2_C18H38NO2 + Nicotinamide adenine dinucleotide phosphate - reduced_C21H26N7O17P3 + H+_H → Sphinganine C18H40NO2_C18H40NO2 + Nicotinamide adenine dinucleotide phosphate_C21H25N7O17P3  (4)
   Genes: TGME49_304470

Methionine Metabolism
1. ATPC10H12N5O13P3+H2OH2O+L-Methionine=>S-Adenosyl-L-methionine+Diphosphate+Phosphate (METAT), EC 2.5.1.6
   H2O H2O_H2O + L-Methionine_C5H11NO2S + ATP C10H12N5O13P3_C10H12N5O13P3 → Phosphate_HO4P + S-Adenosyl-L-methionine_C15H23N6O5S + Diphosphate_HO7P2  (4)
   Genes: TGME49_240690
2. H2OH2O+S-Adenosyl-L-homocysteine=>L-Homocysteine+Adenosine (AHCi), EC 3.3.1.1
   H2O H2O_H2O + S-Adenosyl-L-homocysteine_C14H20N6O5S → L-Homocysteine_C4H9NO2S + Adenosine_C10H13N5O4  (4)
   Genes: TGME49_225050 and TGME49_326800

Terpenoid backbone biosynthesis
1. Isopentenyldiphosphate+GeranylgeranyldiphosphateC20H33O7P2=>Diphosphate+AlltransPentaprenyldiphosphateC25H41O7P2 (GGTT), EC 2.5.1.81
   Isopentenyl diphosphate_C5H9O7P2 + Geranylgeranyl diphosphate C20H33O7P2_C20H33O7P2 → All trans Pentaprenyl diphosphate C25H41O7P2_C25H41O7P2 + Diphosphate_HO7P2  (4)
   Genes: TGME49_269430
2. AlltransPentaprenyldiphosphateC25H41O7P2+Isopentenyldiphosphate=>Diphosphate+AlltransHexaprenyldiphosphateC30H49O7P2 (PPTT), EC 2.5.1.-
   All trans Pentaprenyl diphosphate C25H41O7P2_C25H41O7P2 + Isopentenyl diphosphate_C5H9O7P2 → All trans Hexaprenyl diphosphate C30H49O7P2_C30H49O7P2 + Diphosphate_HO7P2  (4)
   Genes: TGME49_269430

PHB byosynthesis
1. H++Nicotinamideadeninedinucleotidephosphate-reduced+Acetoacetyl-CoA<=>Nicotinamideadeninedinucleotidephosphate+(R)-3-Hydroxybutyryl-CoA (AACOAR_syn), EC 1.1.1.36
   Nicotinamide adenine dinucleotide phosphate - reduced_C21H26N7O17P3 + Acetoacetyl-CoA_C25H36N7O18P3S + H+_H ⇌ (R)-3-Hydroxybutyryl-CoA_C25H38N7O18P3S + Nicotinamide adenine dinucleotide phosphate_C21H25N7O17P3  (4)
   Genes: TGME49_309265 and TGME49_260460

Aminosugars metabolism
1. N-Acetyl-D-glucosamine6-phosphate<=>N-Acetyl-D-glucosamine1-phosphate (ACGAMPM), EC 5.4.2.3
   N-Acetyl-D-glucosamine 6-phosphate_C8H14NO9P ⇌ N-Acetyl-D-glucosamine 1-phosphate_C8H14NO9P  (4)
   Genes: TGME49_264650

Selenoamino acid metabolism
1. Selenide+ATPC10H12N5O13P3+H2OH2O=>AMPC10H12N5O7P+Phosphate+Selenophosphate (SELNPS), EC 2.7.9.3
   H2O H2O_H2O + ATP C10H12N5O13P3_C10H12N5O13P3 + Selenide_HSe → Phosphate_HO4P + Selenophosphate_H2O3PSe + AMP C10H12N5O7P_C10H12N5O7P  (4)
   Genes: TGME49_280560

Glycolysis / Gluconeogenesis;Carbon fixation
1. Dihydroxyacetonephosphate<=>Glyceraldehyde3-phosphate (TPIh), EC 5.3.1.1
   Dihydroxyacetone phosphate_C3H5O6P ⇌ Glyceraldehyde 3-phosphate_C3H5O6P  (7)
   Genes: TPI-I [TGME49_225930]

Tryptophan metabolism
1. L-Tryptophan+2-Oxoglutarate<=>L-Glutamate+IndolepyruvateC11H8NO3 (TRPTA), EC 2.6.1.27
   L-Tryptophan_C11H12N2O2 + 2-Oxoglutarate_C5H4O5 ⇌ Indolepyruvate C11H8NO3_C11H8NO3 + L-Glutamate_C5H8NO4  (4)
   Genes: TGME49_248600

Butanoate metabolism
1. H2OH2O+CO2CO2<=>H++Bicarbonate (HCO3E), EC 4.2.1.1
   H2O H2O_H2O + CO2 CO2_CO2 ⇌ Bicarbonate_CHO3 + H+_H  (4)
   Genes: TGME49_297070

Glutamate metabolism;Nitrogen metabolism;Arginine and proline metabolism
1. H2OH2O+L-Glutamate+Nicotinamideadeninedinucleotidephosphate<=>2-Oxoglutarate+H++Ammonium+Nicotinamideadeninedinucleotidephosphate-reduced (GDH_nadp), EC 1.4.1.4, 1.4.1.13, 1.4.1.3
   H2O H2O_H2O + Nicotinamide adenine dinucleotide phosphate_C21H25N7O17P3 + L-Glutamate_C5H8NO4 ⇌ Ammonium_H4N + Nicotinamide adenine dinucleotide phosphate - reduced_C21H26N7O17P3 + H+_H + 2-Oxoglutarate_C5H4O5  (7)
   Genes: TGME49_293180

Histidine metabolism
1. Alpha-D-Ribose5-phosphate+ATPC10H12N5O13P3<=>AMPC10H12N5O7P+H++5-Phospho-alpha-D-ribose1-diphosphate (PRPPS), EC 2.7.6.1
   ATP C10H12N5O13P3_C10H12N5O13P3 + Alpha-D-Ribose 5-phosphate_C5H9O8P ⇌ AMP C10H12N5O7P_C10H12N5O7P + 5-Phospho-alpha-D-ribose 1-diphosphate_C5H8O14P3 + H+_H  (4)
   Genes: TGME49_284580

Biotin metabolism
1. H++ATPC10H12N5O13P3+Biotin=>Biotinyl5AMPC20H27N7O9PS+Diphosphate (BACCL), EC 6.3.4.15, 6.3.4.11, 6.3.4.10, 6.2.1.11, 6.3.4.9
   ATP C10H12N5O13P3_C10H12N5O13P3 + Biotin_C10H15N2O3S + H+_H → Diphosphate_HO7P2 + Biotinyl 5 AMP C20H27N7O9PS_C20H27N7O9PS  (4)
   Genes: TGME49_289760

Cofactor and Prosthetic Group Metabolism
1. Hydrogenperoxide+Reducedthioredoxin<=>Oxidizedthioredoxin+H2OH2O (THIORDXi), EC 1.11.1.16, 1.11.1.15
   Reduced thioredoxin_XH2 + Hydrogen peroxide_H2O2 ⇌ 2 H2O H2O_H2O + Oxidized thioredoxin_X  (4)
   Genes: PRX2 [TGME49_266130] and TPX1 [TGME49_266120]

Vitamin B6 metabolism
1. Pyridoxal+H2OH2O+O2O2<=>Hydrogenperoxide+4-Pyridoxate (PYDXDH), EC 1.2.3.8
   H2O H2O_H2O + O2 O2_O2 + Pyridoxal_C8H9NO3 ⇌ Hydrogen peroxide_H2O2 + 4-Pyridoxate_C8H9NO4  (4)
   Genes: TGME49_208040

Teichoic acid biosynthesis
1. AlltransHexaprenyldiphosphateC30H49O7P2+Isopentenyldiphosphate=>All-trans-Heptaprenyldiphosphate+Diphosphate (HEXTT), EC 2.5.1.-
   All trans Hexaprenyl diphosphate C30H49O7P2_C30H49O7P2 + Isopentenyl diphosphate_C5H9O7P2 → Diphosphate_HO7P2 + All-trans-Heptaprenyl diphosphate_C35H57O7P2  (4)
   Genes: TGME49_269430

Fatty Acid Metabolism
1. H++Nicotinamideadeninedinucleotidephosphate-reduced+O2O2+Stearoyl-CoA(n-C18:0CoA)=>Nicotinamideadeninedinucleotidephosphate+Octadecenoyl-CoA(n-C18:1CoA)+H2OH2O (DESAT18), EC 1.14.19.1
   Stearoyl-CoA (n-C18:0CoA)_C39H66N7O17P3S + Nicotinamide adenine dinucleotide phosphate - reduced_C21H26N7O17P3 + O2 O2_O2 + H+_H → 2 H2O H2O_H2O + Octadecenoyl-CoA (n-C18:1CoA)_C39H64N7O17P3S + Nicotinamide adenine dinucleotide phosphate_C21H25N7O17P3  (4)
   Genes: TGME49_238950

Thiamine metabolism
1. H2OH2O+Thiaminmonophosphate=>Thiamin+Phosphate (THMP), EC 3.1.3.2
   H2O H2O_H2O + Thiamin monophosphate_C12H16N4O4PS → Phosphate_HO4P + Thiamin_C12H17N4OS  (4)
   Genes: TGME49_209870
2. Thiamin+ATPC10H12N5O13P3=>AMPC10H12N5O7P+H++Thiaminediphosphate (TMDPK), EC 2.7.6.2
   ATP C10H12N5O13P3_C10H12N5O13P3 + Thiamin_C12H17N4OS → AMP C10H12N5O7P_C10H12N5O7P + Thiamine diphosphate_C12H16N4O7P2S + H+_H  (4)
   Genes: TGME49_215250

Fatty acid elongation
1. H++Tetradecanoyl-CoA(n-C14:0CoA)+Nicotinamideadeninedinucleotidephosphate-reduced+MalonylCoAC24H33N7O19P3S=>Nicotinamideadeninedinucleotidephosphate+CoenzymeA+Palmitoyl-CoA(n-C16:0CoA)+H2OH2O+CO2CO2 (FAS160COA), EC 2.3.1.86
   Tetradecanoyl-CoA (n-C14:0CoA)_C35H58N7O17P3S + 2 Nicotinamide adenine dinucleotide phosphate - reduced_C21H26N7O17P3 + Malonyl CoA C24H33N7O19P3S_C24H33N7O19P3S + 3 H+_H → H2O H2O_H2O + CO2 CO2_CO2 + Coenzyme A_C21H32N7O16P3S + Palmitoyl-CoA (n-C16:0CoA)_C37H62N7O17P3S + 2 Nicotinamide adenine dinucleotide phosphate_C21H25N7O17P3  (4)
   Genes: TGME49_253880
2. H++Palmitoyl-CoA(n-C16:0CoA)+Nicotinamideadeninedinucleotidephosphate-reduced+MalonylCoAC24H33N7O19P3S=>Nicotinamideadeninedinucleotidephosphate+CoenzymeA+H2OH2O+CO2CO2+Stearoyl-CoA(n-C18:0CoA) (FAS180COA), EC 2.3.1.86
   Palmitoyl-CoA (n-C16:0CoA)_C37H62N7O17P3S + 2 Nicotinamide adenine dinucleotide phosphate - reduced_C21H26N7O17P3 + Malonyl CoA C24H33N7O19P3S_C24H33N7O19P3S + 3 H+_H → H2O H2O_H2O + CO2 CO2_CO2 + Stearoyl-CoA (n-C18:0CoA)_C39H66N7O17P3S + Coenzyme A_C21H32N7O16P3S + 2 Nicotinamide adenine dinucleotide phosphate_C21H25N7O17P3  (4)
   Genes: TGME49_253880

Valine, leucine and isoleucine degradation
1. 2-Methylprop-2-enoyl-CoA+H2OH2O=>(S)-3-Hydroxyisobutyryl-CoA (ECOAH12), EC 4.2.1.17
   H2O H2O_H2O + 2-Methylprop-2-enoyl-CoA_C25H36N7O17P3S → (S)-3-Hydroxyisobutyryl-CoA_C25H38N7O18P3S  (4)
   Genes: TGME49_294190

ROS Detoxification
1. Superoxideanion+H+=>Hydrogenperoxide+O2O2 (SPODM), EC 1.15.1.1
   2 Superoxide anion_O2 + 2 H+_H → Hydrogen peroxide_H2O2 + O2 O2_O2  (4)
   Genes: SOD2 [TGME49_316330] and SOD [TGME49_316310]

N-Glycan biosynthesis
1. Farnesyldiphosphate+Isopentenyldiphosphate=>Diphosphate+Trans,trans,cis-Geranylgeranyldiphosphate (FT), EC 2.5.1.-
   Isopentenyl diphosphate_C5H9O7P2 + Farnesyl diphosphate_C15H25O7P2 → Diphosphate_HO7P2 + Trans,trans,cis-Geranylgeranyl diphosphate_C20H33O7P2  (4)
   Genes: TGME49_200370

Riboflavin metabolism
1. FMNC17H19N4O9P+H2OH2O=>RiboflavinC17H20N4O6+Phosphate (ACP1_FMN), EC 3.1.3.2, 3.1.3.102
   H2O H2O_H2O + FMN C17H19N4O9P_C17H19N4O9P → Phosphate_HO4P + Riboflavin C17H20N4O6_C17H20N4O6  (4)
   Genes: TGME49_222840

NAD Metabolism
1. ATPC10H12N5O13P3+Deamino-NAD++H2OH2O+L-Glutamine=>AMPC10H12N5O7P+Diphosphate+H++Nicotinamideadeninedinucleotide+L-Glutamate (NADS2), EC 6.3.5.1
   H2O H2O_H2O + ATP C10H12N5O13P3_C10H12N5O13P3 + Deamino-NAD+_C21H24N6O15P2 + L-Glutamine_C5H10N2O3 → AMP C10H12N5O7P_C10H12N5O7P + Nicotinamide adenine dinucleotide_C21H26N7O14P2 + Diphosphate_HO7P2 + H+_H + L-Glutamate_C5H8NO4  (4)
   Genes: TGME49_269800

Anaplerotic Reactions
1. Inorganictriphosphate+H2OH2O=>Diphosphate+H++Phosphate (PPA2), EC 3.6.1.25
   H2O H2O_H2O + Inorganic triphosphate_HO10P3 → Phosphate_HO4P + Diphosphate_HO7P2 + H+_H  (4)
   Genes: TGME49_260430
2. Oxaloacetate+ATPC10H12N5O13P3=>CO2CO2+Phosphoenolpyruvate+ADPC10H12N5O10P2 (PPCK), EC 4.1.1.49
   ATP C10H12N5O13P3_C10H12N5O13P3 + Oxaloacetate_C4H2O5 → CO2 CO2_CO2 + ADP C10H12N5O10P2_C10H12N5O10P2 + Phosphoenolpyruvate_C3H2O6P  (4)
   Genes: TGME49_289650

Biomass and maintenance functions
1. ATPC10H12N5O13P3+H2OH2O=>H++Phosphate+ADPC10H12N5O10P2 (NTP1), EC 3.6.3.50, 3.6.3.51, 3.6.3.52, 3.6.3.53, 3.6.3.54, 3.6.3.10, 3.6.3.11, 3.6.3.12, 3.6.3.14, 3.6.3.15, 3.6.3.16, 3.6.3.17, 3.6.3.18, 3.6.3.19, 3.6.4.8, 3.6.4.7, 3.6.4.6, 3.6.4.5, 3.6.4.9, 3.6.1.15, 3.6.3.20, 3.6.4.4, 3.6.4.3, 3.6.3.21, 3.6.3.22, 3.6.4.2, 3.6.3.23, 3.6.4.1, 3.6.3.24, 3.6.3.25, 3.6.3.26, 3.6.3.27, 3.6.3.28, 3.6.3.29, 3.6.3.30, 3.6.3.31, 3.6.3.32, 3.6.3.33, 3.6.3.34, 3.6.3.35, 3.6.3.36, 3.6.3.37, 3.6.3.38, 3.6.3.39, 3.6.3.9, 3.6.3.8, 3.6.3.7, 3.6.1.8, 3.6.3.6, 3.6.3.1, 3.6.1.3, 3.6.3.40, 3.6.3.41, 3.6.4.10, 3.6.3.5, 3.6.3.42, 3.6.3.4, 3.6.3.43, 3.6.4.11, 3.6.1.5, 3.6.4.12, 3.6.3.3, 3.6.3.44, 3.6.3.2, 3.6.4.13, 3.6.3.46, 3.6.3.47, 3.6.3.48, 3.6.3.49
   H2O H2O_H2O + ATP C10H12N5O13P3_C10H12N5O13P3 → Phosphate_HO4P + ADP C10H12N5O10P2_C10H12N5O10P2 + H+_H  (4)
   Genes: TGME49_209870

Propanoate metabolism
1. CoenzymeA+ATPC10H12N5O13P3+Propionate(n-C3:0)=>AMPC10H12N5O7P+Diphosphate+Propanoyl-CoA (ACS2), EC 6.2.1.17
   ATP C10H12N5O13P3_C10H12N5O13P3 + Coenzyme A_C21H32N7O16P3S + Propionate (n-C3:0)_C3H5O2 → AMP C10H12N5O7P_C10H12N5O7P + Diphosphate_HO7P2 + Propanoyl-CoA_C24H36N7O17P3S  (4)
   Genes: TGME49_266640

Threonine and Lysine Metabolism
1. H++L-Lysine=>1,5-Diaminopentane+CO2CO2 (LYSDC), EC 4.1.1.18
   L-Lysine_C6H15N2O2 + H+_H → CO2 CO2_CO2 + 1,5-Diaminopentane_C5H16N2  (4)
   Genes: TGME49_280700

Amino acid metabolism: Cysteine and Methionine metabolism
1. S-Adenosyl-L-methionine+DNA<=>H++DNA5-methylcytosine+S-Adenosyl-L-homocysteine (DNAMTn2r), EC 2.1.1.37
   S-Adenosyl-L-methionine_C15H23N6O5S + DNA_C10H17O8PR2 ⇌ DNA 5-methylcytosine_C11H19O8PR2 + S-Adenosyl-L-homocysteine_C14H20N6O5S + H+_H  (4)
   Genes: TGME49_243610 and TGME49_227660

Cholesterol metabolism
1. Farnesyldiphosphate+Isopentenyldiphosphate=>Diphosphate+GeranylgeranyldiphosphateC20H33O7P2 (FRTT), EC 2.5.1.29
   Isopentenyl diphosphate_C5H9O7P2 + Farnesyl diphosphate_C15H25O7P2 → Geranylgeranyl diphosphate C20H33O7P2_C20H33O7P2 + Diphosphate_HO7P2  (4)
   Genes: TGME49_200370

Ubiquinone and other terpenoid-quinone biosynthesis
1. All-trans-Heptaprenyldiphosphate+Isopentenyldiphosphate=>Diphosphate+All-trans-Octaprenyldiphosphate (OPP)
   Isopentenyl diphosphate_C5H9O7P2 + All-trans-Heptaprenyl diphosphate_C35H57O7P2 → All-trans-Octaprenyl diphosphate_C40H65O7P2 + Diphosphate_HO7P2  (4)
   Genes: TGME49_269430

Glutathione metabolism
1. Hydrogenperoxide+Reducedglutathione<=>Oxidizedglutathione+H2OH2O (GTHPm), EC 1.11.1.9
   2 Reduced glutathione_C10H16N3O6S + Hydrogen peroxide_H2O2 ⇌ 2 H2O H2O_H2O + Oxidized glutathione_C20H30N6O12S2  (9)
   Genes: TGME49_217890
2. Hydrogenperoxide+Reducedglutathione<=>Oxidizedglutathione+H2OH2O (GTHPi), EC 1.11.1.9
   2 Reduced glutathione_C10H16N3O6S + Hydrogen peroxide_H2O2 ⇌ 2 H2O H2O_H2O + Oxidized glutathione_C20H30N6O12S2  (4)
   Genes: PRX2 [TGME49_266130] and TPX1 [TGME49_266120]

Tetrahydrobiopterin
1. 2-Amino-4-hydroxy-6-(erythro-1,2,3-trihydroxypropyl)dihydropteridinetriphosphate=>6-Pyruvoyl-5,6,7,8-tetrahydropterin+Inorganictriphosphate (PTHPS), EC 4.2.3.12
   2-Amino-4-hydroxy-6-(erythro-1,2,3-trihydroxypropyl)dihydropteridine triphosphate_C9H12N5O13P3 → Inorganic triphosphate_HO10P3 + 6-Pyruvoyl-5,6,7,8-tetrahydropterin_C9H11N5O3  (4)
   Genes: TGME49_305800

Glycine, serine and threonine metabolism
1. 5,6,7,8-Tetrahydrofolate+L-Serine<=>5,10-Methylenetetrahydrofolate+Glycine+H2OH2O (GHMT2rm), EC 2.1.2.1
   L-Serine_C3H7NO3 + 5,6,7,8-Tetrahydrofolate_C19H21N7O6 ⇌ H2O H2O_H2O + Glycine_C2H5NO2 + 5,10-Methylenetetrahydrofolate_C20H21N7O6  (9)
   Genes: TGME49_234190
2. Succinyl-CoA+Glycine+H+=>CO2CO2+CoenzymeA+5-Amino-4-oxopentanoate (ALASm), EC 2.3.1.37
   Succinyl-CoA_C25H35N7O19P3S + Glycine_C2H5NO2 + H+_H → CO2 CO2_CO2 + Coenzyme A_C21H32N7O16P3S + 5-Amino-4-oxopentanoate_C5H9NO3  (9)
   Genes: TGME49_258690

Pyruvate metabolism
1. CoenzymeA+Acetate+ATPC10H12N5O13P3<=>AMPC10H12N5O7P+Diphosphate+Acetyl-CoA (ACS), EC 6.2.1.1
   ATP C10H12N5O13P3_C10H12N5O13P3 + Coenzyme A_C21H32N7O16P3S + Acetate_C2H3O2 ⇌ Acetyl-CoA_C23H34N7O17P3S + AMP C10H12N5O7P_C10H12N5O7P + Diphosphate_HO7P2  (4)
   Genes: TGME49_266640

Aminosugar metabolism
1. D-Glucosamine+ATPC10H12N5O13P3=>H++D-Glucosamine6-phosphate+ADPC10H12N5O10P2 (HEX10), EC 2.7.1.1, 2.7.1.8
   ATP C10H12N5O13P3_C10H12N5O13P3 + D-Glucosamine_C6H14NO5 → ADP C10H12N5O10P2_C10H12N5O10P2 + D-Glucosamine 6-phosphate_C6H13NO8P + H+_H  (4)
   Genes: TGME49_265450